A KEGG organism pathway
Organism: Agarivorans sp. Z349TD_7 (Prokaryotes > Bacteria > other Gammaproteobacteria > Agarivorans)
Genes are placed on KEGG's reference pathway by orthology. The organism may not use every step.
Only part of this genome's gene assignments is listed here.

## Reactions
  2-Succinylbenzoyl-CoA <=> 1,4-Dihydroxy-2-naphthoyl-CoA. 2-Succinylbenzoyl-CoA <=> 1,4-Dihydroxy-2-naphthoyl-CoA + H2O (R07263, EC 4.1.3.36). Catalysed by naphthoate synthase: menB (ACRRSZ_08735).

The pathway described above: Ubiquinone and other terpenoid-quinone biosynthesis - Agarivorans sp. Z349TD_7
KEGG pathway agaz00130
Class: Metabolism > Metabolism of cofactors and vitamins
